# Biosynthesis of secondary metabolites - Listeria ivanovii subsp. londoniensis WSLC 30167 (part 1 of 2)
KEGG pathway lia01110
Organism: Listeria ivanovii subsp. londoniensis WSLC 30167 (Prokaryotes > Bacteria > Bacilli > Listeria)
The steps and any description are KEGG's general ones. This genome's genes are matched to them by orthology.
Class: Pathway map

## Valine/isoleucine biosynthesis, pyruvate => valine / 2-oxobutanoate => isoleucine (module M00019, complete in this genome)
(1) Pyruvate <=> (S)-2-Acetolactate. (S)-2-Acetolactate + CO2 <=> 2 Pyruvate (R00226, EC 2.2.1.6). Catalysed by acetolactate synthase I/II/III large subunit: JL58_10530, JL58_10650; acetolactate synthase I/III small subunit: JL58_10535.
(2) (S)-2-Acetolactate <=> 3-Hydroxy-3-methyl-2-oxobutanoic acid (R05071, EC 1.1.1.86). Catalysed by ketol-acid reductoisomerase: JL58_10540.
(3) 3-Hydroxy-3-methyl-2-oxobutanoic acid <=> (R)-2,3-Dihydroxy-3-methylbutanoate. (R)-2,3-Dihydroxy-3-methylbutanoate + NADP+ <=> 3-Hydroxy-3-methyl-2-oxobutanoic acid + NADPH + H+ (R04440, EC 1.1.1.86). Catalysed by ketol-acid reductoisomerase: JL58_10540.
Alternative to steps 2-3: (S)-2-Acetolactate => (R)-2,3-Dihydroxy-3-methylbutanoate. (R)-2,3-Dihydroxy-3-methylbutanoate + NADP+ <=> (S)-2-Acetolactate + NADPH + H+ (R04439, EC 1.1.1.86). Catalysed by ketol-acid reductoisomerase: JL58_10540.
(4) (R)-2,3-Dihydroxy-3-methylbutanoate <=> 3-Methyl-2-oxobutanoic acid. (R)-2,3-Dihydroxy-3-methylbutanoate <=> 3-Methyl-2-oxobutanoic acid + H2O (R04441, EC 4.2.1.9). Catalysed by dihydroxy-acid dehydratase: JL58_10525.
(5) 3-Methyl-2-oxobutanoic acid <=> L-Valine. L-Valine + 2-Oxoglutarate <=> 3-Methyl-2-oxobutanoic acid + L-Glutamate (R01214, EC 2.6.1.42). Catalysed by branched-chain amino acid aminotransferase: JL58_05160.
(6) New starting compound: 2-Oxobutanoate <=> (S)-2-Aceto-2-hydroxybutanoate. Pyruvate + 2-Oxobutanoate <=> (S)-2-Aceto-2-hydroxybutanoate + CO2 (R08648, EC 2.2.1.6). Catalysed by acetolactate synthase I/II/III large subunit: JL58_10530, JL58_10650; acetolactate synthase I/III small subunit: JL58_10535.
(7) (S)-2-Aceto-2-hydroxybutanoate <=> (R)-3-Hydroxy-3-methyl-2-oxopentanoate (R05069, EC 1.1.1.86). Catalysed by ketol-acid reductoisomerase: JL58_10540.
(8) (R)-3-Hydroxy-3-methyl-2-oxopentanoate <=> (R)-2,3-Dihydroxy-3-methylpentanoate. (R)-2,3-Dihydroxy-3-methylpentanoate + NADP+ <=> (R)-3-Hydroxy-3-methyl-2-oxopentanoate + NADPH + H+ (R05068, EC 1.1.1.86). Catalysed by ketol-acid reductoisomerase: JL58_10540.
(9) (R)-2,3-Dihydroxy-3-methylpentanoate <=> (S)-3-Methyl-2-oxopentanoic acid. (R)-2,3-Dihydroxy-3-methylpentanoate <=> (S)-3-Methyl-2-oxopentanoic acid + H2O (R05070, EC 4.2.1.9). Catalysed by dihydroxy-acid dehydratase: JL58_10525.
(10) (S)-3-Methyl-2-oxopentanoic acid <=> L-Isoleucine. L-Isoleucine + 2-Oxoglutarate <=> (S)-3-Methyl-2-oxopentanoic acid + L-Glutamate (R02199, EC 2.6.1.42). Catalysed by branched-chain amino acid aminotransferase: JL58_05160.

## Histidine biosynthesis, PRPP => histidine (module M00026, complete in this genome)
(1) 5-Phospho-alpha-D-ribose 1-diphosphate <=> 1-(5-Phospho-D-ribosyl)-ATP. 1-(5-Phospho-D-ribosyl)-ATP + Diphosphate <=> ATP + 5-Phospho-alpha-D-ribose 1-diphosphate (R01071, EC 2.4.2.17). Catalysed by ATP phosphoribosyltransferase: JL58_02785; ATP phosphoribosyltransferase regulatory subunit: JL58_02790.
(2) 1-(5-Phospho-D-ribosyl)-ATP <=> Phosphoribosyl-AMP. 1-(5-Phospho-D-ribosyl)-ATP + H2O <=> Phosphoribosyl-AMP + Diphosphate (R04035, EC 3.6.1.31). Catalysed by phosphoribosyl-ATP pyrophosphohydrolase: JL58_02750.
(3) Phosphoribosyl-AMP <=> 5-(5-Phospho-D-ribosylaminoformimino)-1-(5-phosphoribosyl)-imidazole-4-carboxamide. Phosphoribosyl-AMP + H2O <=> 5-(5-Phospho-D-ribosylaminoformimino)-1-(5-phosphoribosyl)-imidazole-4-carboxamide (R04037, EC 3.5.4.19). Catalysed by phosphoribosyl-AMP cyclohydrolase: JL58_02755.
(4) 5-(5-Phospho-D-ribosylaminoformimino)-1-(5-phosphoribosyl)-imidazole-4-carboxamide <=> N-(5'-Phospho-D-1'-ribulosylformimino)-5-amino-1-(5''-phospho-D-ribosyl)-4-imidazolecarboxamide (R04640, EC 5.3.1.16). Catalysed by phosphoribosylformimino-5-aminoimidazole carboxamide ribotide isomerase: JL58_02765.
(5) N-(5'-Phospho-D-1'-ribulosylformimino)-5-amino-1-(5''-phospho-D-ribosyl)-4-imidazolecarboxamide <=> D-erythro-1-(Imidazol-4-yl)glycerol 3-phosphate. N-(5'-Phospho-D-1'-ribulosylformimino)-5-amino-1-(5''-phospho-D-ribosyl)-4-imidazolecarboxamide + L-Glutamine <=> D-erythro-1-(Imidazol-4-yl)glycerol 3-phosphate + 1-(5'-Phosphoribosyl)-5-amino-4-imidazolecarboxamide + L-Glutamate (R04558, EC 4.3.2.10). Catalysed by imidazole glycerol-phosphate synthase subunit HisF: JL58_02760; imidazole glycerol-phosphate synthase subunit HisH: hisH (JL58_02770).
(6) D-erythro-1-(Imidazol-4-yl)glycerol 3-phosphate <=> 3-(Imidazol-4-yl)-2-oxopropyl phosphate. D-erythro-1-(Imidazol-4-yl)glycerol 3-phosphate <=> 3-(Imidazol-4-yl)-2-oxopropyl phosphate + H2O (R03457, EC 4.2.1.19). Catalysed by imidazoleglycerol-phosphate dehydratase: hisB (JL58_02775).
(7) 3-(Imidazol-4-yl)-2-oxopropyl phosphate <=> L-Histidinol phosphate. L-Histidinol phosphate + 2-Oxoglutarate <=> 3-(Imidazol-4-yl)-2-oxopropyl phosphate + L-Glutamate (R03243, EC 2.6.1.9). Catalysed by histidinol-phosphate aminotransferase: JL58_10240.
(8) L-Histidinol phosphate <=> L-Histidinol. L-Histidinol phosphate + H2O <=> L-Histidinol + Orthophosphate (R03013, EC 3.1.3.15). Catalysed by histidinol-phosphatase (PHP family): JL58_02795.
(9) L-Histidinol <=> L-Histidinal. L-Histidinol + NAD+ <=> L-Histidinal + NADH + H+ (R03012, EC 1.1.1.23). Catalysed by histidinol dehydrogenase: JL58_02780.
(10) L-Histidinal <=> L-Histidine. L-Histidinal + H2O + NAD+ <=> L-Histidine + NADH + H+ (R01163, EC 1.1.1.23). Catalysed by histidinol dehydrogenase: JL58_02780.

## Menaquinone biosynthesis, chorismate (+ polyprenyl-PP) => menaquinol (module M00116, complete in this genome)
(1) Chorismate <=> Isochorismate (R01717, EC 5.4.4.2). Catalysed by menaquinone-specific isochorismate synthase: JL58_08775.
(2) Isochorismate <=> 2-Succinyl-5-enolpyruvyl-6-hydroxy-3-cyclohexene-1-carboxylate. Isochorismate + 2-Oxoglutarate <=> 2-Succinyl-5-enolpyruvyl-6-hydroxy-3-cyclohexene-1-carboxylate + CO2 (R08165, EC 2.2.1.9). Catalysed by 2-succinyl-5-enolpyruvyl-6-hydroxy-3-cyclohexene-1-carboxylate synthase: JL58_08770.
(3) 2-Succinyl-5-enolpyruvyl-6-hydroxy-3-cyclohexene-1-carboxylate <=> (1R,6R)-6-Hydroxy-2-succinylcyclohexa-2,4-diene-1-carboxylate. 2-Succinyl-5-enolpyruvyl-6-hydroxy-3-cyclohexene-1-carboxylate <=> (1R,6R)-6-Hydroxy-2-succinylcyclohexa-2,4-diene-1-carboxylate + Pyruvate (R08166, EC 4.2.99.20). Catalysed by 2-succinyl-6-hydroxy-2,4-cyclohexadiene-1-carboxylate synthase: JL58_08765.
(4) (1R,6R)-6-Hydroxy-2-succinylcyclohexa-2,4-diene-1-carboxylate <=> 2-Succinylbenzoate. 2-Succinylbenzoate + H2O <=> (1R,6R)-6-Hydroxy-2-succinylcyclohexa-2,4-diene-1-carboxylate (R04031, EC 4.2.1.113). Catalysed by o-succinylbenzoate synthase: JL58_13015.
(5) 2-Succinylbenzoate <=> 2-Succinylbenzoyl-CoA. ATP + 2-Succinylbenzoate + CoA <=> AMP + Diphosphate + 2-Succinylbenzoyl-CoA (R04030, EC 6.2.1.26). Catalysed by o-succinylbenzoate---CoA ligase: JL58_08755.
(6) 2-Succinylbenzoyl-CoA <=> 1,4-Dihydroxy-2-naphthoyl-CoA. 2-Succinylbenzoyl-CoA <=> 1,4-Dihydroxy-2-naphthoyl-CoA + H2O (R07263, EC 4.1.3.36). Catalysed by naphthoate synthase: JL58_08760.
(7) 1,4-Dihydroxy-2-naphthoyl-CoA <=> 1,4-Dihydroxy-2-naphthoate. 1,4-Dihydroxy-2-naphthoyl-CoA + H2O <=> 1,4-Dihydroxy-2-naphthoate + CoA (R07262, EC 3.1.2.28). Catalysed by 1,4-dihydroxy-2-naphthoyl-CoA hydrolase: JL58_12315.
(8) 1,4-Dihydroxy-2-naphthoate + all-trans-Polyprenyl diphosphate <=> Demethylmenaquinol. all-trans-Polyprenyl diphosphate + 1,4-Dihydroxy-2-naphthoate <=> Demethylmenaquinol + Diphosphate + CO2 (R10757, EC 2.5.1.74). Catalysed by 1,4-dihydroxy-2-naphthoate polyprenyltransferase: JL58_08780.
(9) Demethylmenaquinol <=> Menaquinol. Demethylmenaquinol + S-Adenosyl-L-methionine <=> Menaquinol + S-Adenosyl-L-homocysteine (R09736, EC 2.1.1.163). Catalysed by demethylmenaquinone methyltransferase / 2-methoxy-6-polyprenyl-1,4-benzoquinol methylase: JL58_10270.

## Shikimate pathway, phosphoenolpyruvate + erythrose-4P => chorismate (module M00022, complete in this genome)
(1) Phosphoenolpyruvate + D-Erythrose 4-phosphate <=> 2-Dehydro-3-deoxy-D-arabino-heptonate 7-phosphate. Phosphoenolpyruvate + D-Erythrose 4-phosphate + H2O <=> 2-Dehydro-3-deoxy-D-arabino-heptonate 7-phosphate + Orthophosphate (R01826, EC 2.5.1.54). Catalysed by 3-deoxy-7-phosphoheptulonate synthase / chorismate mutase: JL58_08375.
(2) 2-Dehydro-3-deoxy-D-arabino-heptonate 7-phosphate <=> 3-Dehydroquinate. 2-Dehydro-3-deoxy-D-arabino-heptonate 7-phosphate <=> 3-Dehydroquinate + Orthophosphate (R03083, EC 4.2.3.4). Catalysed by 3-dehydroquinate synthase: JL58_10250.
(3) 3-Dehydroquinate <=> 3-Dehydroshikimate. 3-Dehydroquinate <=> 3-Dehydroshikimate + H2O (R03084, EC 4.2.1.10). Catalysed by 3-dehydroquinate dehydratase I: JL58_02360.
(4) 3-Dehydroshikimate <=> Shikimate. Shikimate + NADP+ <=> 3-Dehydroshikimate + NADPH + H+ (R02413, EC 1.1.1.25). Catalysed by shikimate dehydrogenase: JL58_07805.
(5) Shikimate <=> Shikimate 3-phosphate. ATP + Shikimate <=> ADP + Shikimate 3-phosphate (R02412, EC 2.7.1.71). Catalysed by shikimate kinase: JL58_09295.
(6) Shikimate 3-phosphate <=> 5-O-(1-Carboxyvinyl)-3-phosphoshikimate. Phosphoenolpyruvate + Shikimate 3-phosphate <=> Orthophosphate + 5-O-(1-Carboxyvinyl)-3-phosphoshikimate (R03460, EC 2.5.1.19). Catalysed by 3-phosphoshikimate 1-carboxyvinyltransferase: JL58_10230.
(7) 5-O-(1-Carboxyvinyl)-3-phosphoshikimate <=> Chorismate. 5-O-(1-Carboxyvinyl)-3-phosphoshikimate <=> Chorismate + Orthophosphate (R01714, EC 4.2.3.5). Catalysed by chorismate synthase: JL58_10255.

## Tryptophan biosynthesis, chorismate => tryptophan (module M00023, complete in this genome)
(1) Chorismate <=> Anthranilate. Chorismate + Ammonia <=> Anthranilate + Pyruvate + H2O (R00985, EC 4.1.3.27). Catalysed by anthranilate synthase component I: JL58_08565; anthranilate synthase component II: JL58_08560, JL58_14495. Alternatively: Chorismate + L-Glutamine <=> Anthranilate + Pyruvate + L-Glutamate (R00986, EC 4.1.3.27). Catalysed by anthranilate synthase component I: JL58_08565; anthranilate synthase component II: JL58_08560, JL58_14495.
(2) Anthranilate <=> N-(5-Phospho-D-ribosyl)anthranilate. N-(5-Phospho-D-ribosyl)anthranilate + Diphosphate <=> Anthranilate + 5-Phospho-alpha-D-ribose 1-diphosphate (R01073, EC 2.4.2.18). Catalysed by anthranilate phosphoribosyltransferase: JL58_08555.
(3) N-(5-Phospho-D-ribosyl)anthranilate <=> 1-(2-Carboxyphenylamino)-1-deoxy-D-ribulose 5-phosphate (R03509, EC 5.3.1.24). Catalysed by phosphoribosylanthranilate isomerase: JL58_08545.
(4) 1-(2-Carboxyphenylamino)-1-deoxy-D-ribulose 5-phosphate <=> Indoleglycerol phosphate. 1-(2-Carboxyphenylamino)-1-deoxy-D-ribulose 5-phosphate <=> Indoleglycerol phosphate + CO2 + H2O (R03508, EC 4.1.1.48). Catalysed by indole-3-glycerol phosphate synthase: JL58_08550.
(5) Indoleglycerol phosphate <=> L-Tryptophan. L-Serine + Indoleglycerol phosphate <=> L-Tryptophan + D-Glyceraldehyde 3-phosphate + H2O (R02722, EC 4.2.1.20). Catalysed by tryptophan synthase alpha chain: JL58_08535; tryptophan synthase beta chain: JL58_08540.

## Threonine biosynthesis, aspartate => homoserine => threonine (module M00018, complete in this genome)
(1) L-Aspartate <=> 4-Phospho-L-aspartate. ATP + L-Aspartate <=> ADP + 4-Phospho-L-aspartate (R00480, EC 2.7.2.4). Catalysed by aspartate kinase: JL58_06325, JL58_07545, JL58_12265.
(2) 4-Phospho-L-aspartate <=> L-Aspartate 4-semialdehyde. L-Aspartate 4-semialdehyde + Orthophosphate + NADP+ <=> 4-Phospho-L-aspartate + NADPH + H+ (R02291, EC 1.2.1.11). Catalysed by aspartate-semialdehyde dehydrogenase: JL58_07550.
(3) L-Aspartate 4-semialdehyde <=> L-Homoserine. L-Homoserine + NAD+ <=> L-Aspartate 4-semialdehyde + NADH + H+ (R01773, EC 1.1.1.3). Catalysed by homoserine dehydrogenase: JL58_13150. Alternatively: L-Homoserine + NADP+ <=> L-Aspartate 4-semialdehyde + NADPH + H+ (R01775, EC 1.1.1.3). Catalysed by homoserine dehydrogenase: JL58_13150.
(4) L-Homoserine <=> O-Phospho-L-homoserine. ATP + L-Homoserine <=> ADP + O-Phospho-L-homoserine (R01771, EC 2.7.1.39). Catalysed by homoserine kinase: JL58_13140.
(5) O-Phospho-L-homoserine <=> L-Threonine. O-Phospho-L-homoserine + H2O <=> L-Threonine + Orthophosphate (R01466, EC 4.2.3.1). Catalysed by threonine synthase: JL58_13145.

## Pantothenate biosynthesis, valine/L-aspartate => pantothenate (module M00119, complete in this genome)
(1) L-Valine <=> 3-Methyl-2-oxobutanoic acid. Reaction R01214 (JL58_05160), as in step 5 of module M00019.
(2) 3-Methyl-2-oxobutanoic acid <=> 2-Dehydropantoate. 5,10-Methylenetetrahydrofolate + 3-Methyl-2-oxobutanoic acid + H2O <=> Tetrahydrofolate + 2-Dehydropantoate (R01226, EC 2.1.2.11). Catalysed by 3-methyl-2-oxobutanoate hydroxymethyltransferase: JL58_10130.
(3) 2-Dehydropantoate <=> (R)-Pantoate. (R)-Pantoate + NADP+ <=> 2-Dehydropantoate + NADPH + H+ (R02472, EC 1.1.1.169). Catalysed by 2-dehydropantoate 2-reductase: JL58_10845.
(4) New starting compound: L-Aspartate <=> beta-Alanine. L-Aspartate <=> beta-Alanine + CO2 (R00489, EC 4.1.1.11, 4.1.1.15). Catalysed by aspartate 1-decarboxylase: JL58_10120; glutamate decarboxylase: JL58_12115, JL58_12545.
(5) (R)-Pantoate + beta-Alanine <=> Pantothenate. ATP + (R)-Pantoate + beta-Alanine <=> AMP + Diphosphate + Pantothenate (R02473, EC 6.3.2.1). Catalysed by pantoate--beta-alanine ligase: JL58_10125.

## Leucine biosynthesis, 2-oxoisovalerate => 2-oxoisocaproate (module M00432, complete in this genome)
(1) 3-Methyl-2-oxobutanoic acid + Acetyl-CoA <=> alpha-Isopropylmalate. alpha-Isopropylmalate + CoA <=> Acetyl-CoA + 3-Methyl-2-oxobutanoic acid + H2O (R01213, EC 2.3.3.13). Catalysed by 2-isopropylmalate synthase: JL58_10545.
(2) alpha-Isopropylmalate <=> (2R,3S)-3-Isopropylmalate. alpha-Isopropylmalate <=> 2-Isopropylmaleate + H2O (R03968, EC 4.2.1.33). Catalysed by 3-isopropylmalate/(R)-2-methylmalate dehydratase large subunit: JL58_10555; 3-isopropylmalate/(R)-2-methylmalate dehydratase small subunit: leuD (JL58_10560). Then: (2R,3S)-3-Isopropylmalate <=> 2-Isopropylmaleate + H2O (R04001, EC 4.2.1.33). Catalysed by 3-isopropylmalate/(R)-2-methylmalate dehydratase large subunit: JL58_10555; 3-isopropylmalate/(R)-2-methylmalate dehydratase small subunit: leuD.
(3) (2R,3S)-3-Isopropylmalate => 4-Methyl-2-oxopentanoate. (2R,3S)-3-Isopropylmalate + NAD+ <=> (2S)-2-Isopropyl-3-oxosuccinate + NADH + H+ (R04426, EC 1.1.1.85). Catalysed by 3-isopropylmalate dehydrogenase: JL58_10550. Then: 4-Methyl-2-oxopentanoate + CO2 <=> (2S)-2-Isopropyl-3-oxosuccinate (R01652). Non-enzymatic.

## C10-C20 isoprenoid biosynthesis, bacteria (module M00364, complete in this genome)
(1) Dimethylallyl diphosphate + Isopentenyl diphosphate <=> Geranyl diphosphate. Dimethylallyl diphosphate + Isopentenyl diphosphate <=> Diphosphate + Geranyl diphosphate (R01658, EC 2.5.1.1). Catalysed by geranylgeranyl diphosphate synthase, type II: JL58_07080.
(2) Geranyl diphosphate + Isopentenyl diphosphate <=> trans,trans-Farnesyl diphosphate. Geranyl diphosphate + Isopentenyl diphosphate <=> Diphosphate + trans,trans-Farnesyl diphosphate (R02003, EC 2.5.1.10). Catalysed by geranylgeranyl diphosphate synthase, type II: JL58_07080.
(3) trans,trans-Farnesyl diphosphate + Isopentenyl diphosphate <=> Geranylgeranyl diphosphate. trans,trans-Farnesyl diphosphate + Isopentenyl diphosphate <=> Diphosphate + Geranylgeranyl diphosphate (R02061, EC 2.5.1.29). Catalysed by geranylgeranyl diphosphate synthase, type II: JL58_07080.

## Cysteine biosynthesis, serine => cysteine (module M00021, complete in this genome)
(1) L-Serine <=> O-Acetyl-L-serine. L-Serine + Acetyl-CoA <=> O-Acetyl-L-serine + CoA (R00586, EC 2.3.1.30). Catalysed by serine O-acetyltransferase: JL58_01315.
(2) O-Acetyl-L-serine + Hydrogen sulfide <=> L-Cysteine. O-Acetyl-L-serine + Hydrogen sulfide <=> L-Cysteine + Acetate (R00897, EC 2.5.1.47). Catalysed by cysteine synthase: JL58_01170.

## Heme biosynthesis, plants and bacteria, glutamate => heme (module M00121, partly present)
(1) L-Glutamate <=> L-Glutamyl-tRNA(Glu). Reaction R05578. No gene is listed for this step.
(2) L-Glutamyl-tRNA(Glu) <=> (S)-4-Amino-5-oxopentanoate. L-Glutamyl-tRNA(Glu) + NADPH + H+ <=> (S)-4-Amino-5-oxopentanoate + tRNA(Glu) + NADP+ (R04109, EC 1.2.1.70). Catalysed by glutamyl-tRNA reductase: JL58_08160.
(3) (S)-4-Amino-5-oxopentanoate <=> 5-Aminolevulinate. 5-Aminolevulinate <=> (S)-4-Amino-5-oxopentanoate (R02272, EC 5.4.3.8). Catalysed by glutamate-1-semialdehyde 2,1-aminomutase: JL58_08140, JL58_08940.
(4) 5-Aminolevulinate <=> Porphobilinogen. 2 5-Aminolevulinate <=> Porphobilinogen + 2 H2O (R00036, EC 4.2.1.24). Catalysed by porphobilinogen synthase: JL58_08145.
(5) Porphobilinogen <=> Hydroxymethylbilane. 4 Porphobilinogen + H2O <=> Hydroxymethylbilane + 4 Ammonia (R00084, EC 2.5.1.61). Catalysed by hydroxymethylbilane synthase: JL58_08155.
(6) Hydroxymethylbilane <=> Uroporphyrinogen III. Hydroxymethylbilane <=> Uroporphyrinogen III + H2O (R03165, EC 4.2.1.75). Catalysed by uroporphyrinogen-III synthase: JL58_08150; uroporphyrinogen III methyltransferase / synthase: JL58_06120.
(7) Uroporphyrinogen III <=> Coproporphyrinogen III. Uroporphyrinogen III <=> Coproporphyrinogen III + 4 CO2 (R03197, EC 4.1.1.37). Catalysed by uroporphyrinogen decarboxylase: JL58_11730.
(8) Coproporphyrinogen III <=> Protoporphyrinogen IX. Coproporphyrinogen III + 2 S-Adenosyl-L-methionine <=> Protoporphyrinogen IX + 2 CO2 + 2 L-Methionine + 2 5'-Deoxyadenosine (R06895, EC 1.3.98.3). Catalysed by oxygen-independent coproporphyrinogen III oxidase: JL58_07735.
(9) Protoporphyrinogen IX <=> Protoporphyrin. Protoporphyrinogen IX + 3 Oxygen <=> Protoporphyrin + 3 Hydrogen peroxide (R03222, EC 1.3.3.4). Catalysed by protoporphyrinogen/coproporphyrinogen III oxidase: JL58_04630.
(10) Protoporphyrin <=> Heme. Protoporphyrin + Fe2+ <=> Heme + 2 H+ (R00310, EC 4.98.1.1). Catalysed by protoporphyrin/coproporphyrin ferrochelatase: JL58_11725.

## Lysine biosynthesis, DAP aminotransferase pathway, aspartate => lysine (module M00527, partly present)
(1) L-Aspartate <=> 4-Phospho-L-aspartate. Reaction R00480 (JL58_06325, JL58_07545, JL58_12265), as in step 1 of module M00018.
(2) 4-Phospho-L-aspartate <=> L-Aspartate 4-semialdehyde. Reaction R02291 (JL58_07550), as in step 2 of module M00018.
(3) L-Aspartate 4-semialdehyde <=> (2S,4S)-4-Hydroxy-2,3,4,5-tetrahydrodipicolinate. L-Aspartate 4-semialdehyde + Pyruvate <=> (2S,4S)-4-Hydroxy-2,3,4,5-tetrahydrodipicolinate + H2O (R10147, EC 4.3.3.7). Catalysed by 4-hydroxy-tetrahydrodipicolinate synthase: JL58_07540.
(4) (2S,4S)-4-Hydroxy-2,3,4,5-tetrahydrodipicolinate <=> 2,3,4,5-Tetrahydrodipicolinate. 2,3,4,5-Tetrahydrodipicolinate + NAD+ + H2O <=> (2S,4S)-4-Hydroxy-2,3,4,5-tetrahydrodipicolinate + NADH + H+ (R04198, EC 1.17.1.8). Catalysed by 4-hydroxy-tetrahydrodipicolinate reductase: JL58_10155. Alternatively: 2,3,4,5-Tetrahydrodipicolinate + NADP+ + H2O <=> (2S,4S)-4-Hydroxy-2,3,4,5-tetrahydrodipicolinate + NADPH + H+ (R04199, EC 1.17.1.8). Catalysed by 4-hydroxy-tetrahydrodipicolinate reductase: JL58_10155.
(5) 2,3,4,5-Tetrahydrodipicolinate <=> LL-2,6-Diaminoheptanedioate. Reaction R07613. No gene is listed for this step.
(6) LL-2,6-Diaminoheptanedioate <=> meso-2,6-Diaminoheptanedioate (R02735, EC 5.1.1.7). Catalysed by diaminopimelate epimerase: JL58_10710.
(7) meso-2,6-Diaminoheptanedioate <=> L-Lysine. meso-2,6-Diaminoheptanedioate <=> L-Lysine + CO2 (R00451, EC 4.1.1.20). Catalysed by diaminopimelate decarboxylase: JL58_10380.

## Siroheme biosynthesis, glutamyl-tRNA => siroheme (module M00846, partly present)
(1) L-Glutamyl-tRNA(Glu) <=> (S)-4-Amino-5-oxopentanoate. Reaction R04109 (JL58_08160), as in step 2 of module M00121.
(2) (S)-4-Amino-5-oxopentanoate <=> 5-Aminolevulinate. Reaction R02272 (JL58_08140, JL58_08940), as in step 3 of module M00121.
(3) 5-Aminolevulinate <=> Porphobilinogen. Reaction R00036 (JL58_08145), as in step 4 of module M00121.
(4) Porphobilinogen <=> Hydroxymethylbilane. Reaction R00084 (JL58_08155), as in step 5 of module M00121.
(5) Hydroxymethylbilane <=> Uroporphyrinogen III. Reaction R03165 (JL58_08150, JL58_06120), as in step 6 of module M00121.
(6) Uroporphyrinogen III <=> Precorrin 2. 2 S-Adenosyl-L-methionine + Uroporphyrinogen III <=> 2 S-Adenosyl-L-homocysteine + Precorrin 2 (R03194, EC 2.1.1.107). Catalysed by uroporphyrinogen III methyltransferase / synthase: JL58_06120.
(7) Precorrin 2 <=> Sirohydrochlorin. Precorrin 2 + NAD+ <=> Sirohydrochlorin + NADH + H+ (R03947, EC 1.3.1.76). Catalysed by precorrin-2 dehydrogenase: JL58_05815.
(8) Sirohydrochlorin <=> Siroheme. Reaction R02864. No gene is listed for this step.

## C5 isoprenoid biosynthesis, mevalonate pathway (module M00095, partly present)
(1) Acetyl-CoA <=> Acetoacetyl-CoA. 2 Acetyl-CoA <=> CoA + Acetoacetyl-CoA (R00238, EC 2.3.1.9). Catalysed by acetyl-CoA C-acetyltransferase: JL58_07425.
(2) Acetoacetyl-CoA + Acetyl-CoA <=> (S)-3-Hydroxy-3-methylglutaryl-CoA. (S)-3-Hydroxy-3-methylglutaryl-CoA + CoA <=> Acetyl-CoA + H2O + Acetoacetyl-CoA (R01978, EC 2.3.3.10). Catalysed by hydroxymethylglutaryl-CoA synthase: JL58_07430.
(3) (S)-3-Hydroxy-3-methylglutaryl-CoA <=> (R)-Mevalonate. Reaction R02082. No gene is listed for this step.
(4) (R)-Mevalonate <=> (R)-5-Phosphomevalonate. ATP + (R)-Mevalonate <=> ADP + (R)-5-Phosphomevalonate (R02245, EC 2.7.1.36). Catalysed by mevalonate kinase: JL58_00235.
(5) (R)-5-Phosphomevalonate <=> (R)-5-Diphosphomevalonate. ATP + (R)-5-Phosphomevalonate <=> ADP + (R)-5-Diphosphomevalonate (R03245, EC 2.7.4.2). Catalysed by phosphomevalonate kinase: JL58_00245.
(6) (R)-5-Diphosphomevalonate <=> Isopentenyl diphosphate. ATP + (R)-5-Diphosphomevalonate <=> ADP + Orthophosphate + Isopentenyl diphosphate + CO2 (R01121, EC 4.1.1.33). Catalysed by diphosphomevalonate decarboxylase: JL58_00240.
(7) Isopentenyl diphosphate <=> Dimethylallyl diphosphate (R01123, EC 5.3.3.2). Catalysed by isopentenyl-diphosphate Delta-isomerase: JL58_07180.

## C5 isoprenoid biosynthesis, non-mevalonate pathway (module M00096, partly present)
(1) D-Glyceraldehyde 3-phosphate + Pyruvate <=> 1-Deoxy-D-xylulose 5-phosphate. Pyruvate + D-Glyceraldehyde 3-phosphate <=> 1-Deoxy-D-xylulose 5-phosphate + CO2 (R05636, EC 2.2.1.7). Catalysed by 1-deoxy-D-xylulose-5-phosphate synthase: JL58_07090.
(2) 1-Deoxy-D-xylulose 5-phosphate <=> 2-C-Methyl-D-erythritol 4-phosphate. 2-C-Methyl-D-erythritol 4-phosphate + NADP+ <=> 1-Deoxy-D-xylulose 5-phosphate + NADPH + H+ (R05688, EC 1.1.1.267). Catalysed by 1-deoxy-D-xylulose-5-phosphate reductoisomerase: JL58_06850.
(3) 2-C-Methyl-D-erythritol 4-phosphate <=> 4-(Cytidine 5'-diphospho)-2-C-methyl-D-erythritol. 2-C-Methyl-D-erythritol 4-phosphate + CTP <=> 4-(Cytidine 5'-diphospho)-2-C-methyl-D-erythritol + Diphosphate (R05633, EC 2.7.7.60). Catalysed by 2-C-methyl-D-erythritol 4-phosphate cytidylyltransferase: JL58_01305.
(4) 4-(Cytidine 5'-diphospho)-2-C-methyl-D-erythritol <=> 2-Phospho-4-(cytidine 5'-diphospho)-2-C-methyl-D-erythritol. 4-(Cytidine 5'-diphospho)-2-C-methyl-D-erythritol + ATP <=> 2-Phospho-4-(cytidine 5'-diphospho)-2-C-methyl-D-erythritol + ADP (R05634, EC 2.7.1.148). Catalysed by 4-diphosphocytidyl-2-C-methyl-D-erythritol kinase: ipk (JL58_01005).
(5) 2-Phospho-4-(cytidine 5'-diphospho)-2-C-methyl-D-erythritol <=> 2-C-Methyl-D-erythritol 2,4-cyclodiphosphate. Reaction R05637. No gene is listed for this step.
(6) 2-C-Methyl-D-erythritol 2,4-cyclodiphosphate <=> 1-Hydroxy-2-methyl-2-butenyl 4-diphosphate. Reaction R08689 or R10859. No gene is listed for this step.
(7) 1-Hydroxy-2-methyl-2-butenyl 4-diphosphate <=> Isopentenyl diphosphate. Reaction R05884. No gene is listed for this step.
(8) Isopentenyl diphosphate <=> Dimethylallyl diphosphate. Reaction R01123 (JL58_07180), as in step 7 of module M00095.

## Ornithine-ammonia cycle (module M00978, partly present)
(1) Ammonia <=> L-Glutamine. ATP + L-Glutamate + Ammonia <=> ADP + Orthophosphate + L-Glutamine (R00253, EC 6.3.1.2). Catalysed by glutamine synthetase: JL58_06765.
(2) L-Glutamine <=> Carbamoyl phosphate. 2 ATP + L-Glutamine + HCO3- + H2O <=> 2 ADP + Orthophosphate + L-Glutamate + Carbamoyl phosphate (R00575, EC 6.3.5.5). Catalysed by carbamoyl-phosphate synthase large subunit: JL58_09780; carbamoyl-phosphate synthase small subunit: JL58_09785.
(3) Carbamoyl phosphate <=> L-Citrulline. Carbamoyl phosphate + L-Ornithine <=> Orthophosphate + L-Citrulline (R01398, EC 2.1.3.3). Catalysed by ornithine carbamoyltransferase: JL58_08315.
(4) L-Citrulline <=> N-(L-Arginino)succinate. ATP + L-Citrulline + L-Aspartate <=> AMP + Diphosphate + N-(L-Arginino)succinate (R01954, EC 6.3.4.5). Catalysed by argininosuccinate synthase: JL58_11115.
(5) N-(L-Arginino)succinate <=> L-Arginine. N-(L-Arginino)succinate <=> Fumarate + L-Arginine (R01086, EC 4.3.2.1). Catalysed by argininosuccinate lyase: JL58_11120.
(6) L-Arginine <=> CO2 + Ammonia. Reaction R13308. No gene is listed for this step.

## Phenylalanine biosynthesis, chorismate => phenylpyruvate => phenylalanine (module M00024, partly present)
(1) Chorismate <=> Prephenate (R01715, EC 5.4.99.5). Catalysed by chorismate mutase: JL58_10245; 3-deoxy-7-phosphoheptulonate synthase / chorismate mutase: JL58_08375.
(2) Prephenate <=> Phenylpyruvate. Prephenate <=> Phenylpyruvate + H2O + CO2 (R01373, EC 4.2.1.51). Catalysed by prephenate dehydratase: JL58_08055.
(3) Phenylpyruvate <=> L-Phenylalanine. L-Phenylalanine + 2-Oxoglutarate <=> Phenylpyruvate + L-Glutamate (R00694, EC 2.6.1.1, 2.6.1.9). Catalysed by aspartate aminotransferase: JL58_10105; histidinol-phosphate aminotransferase: JL58_10240.

## Further reactions
15-cis-Phytoene <=> all-trans-Phytofluene. 15-cis-Phytoene + Acceptor <=> all-trans-Phytofluene + Reduced acceptor (R09692, EC 1.3.99.28, 1.3.99.29, 1.3.99.31). Catalysed by phytoene desaturase: JL58_05265.
all-trans-Phytofluene <=> all-trans-zeta-Carotene. all-trans-Phytofluene + Acceptor <=> all-trans-zeta-Carotene + Reduced acceptor (R04787, EC 1.3.99.28, 1.3.99.29, 1.3.99.31). Catalysed by phytoene desaturase: JL58_05265.
all-trans-zeta-Carotene <=> all-trans-Neurosporene. all-trans-zeta-Carotene + Reduced acceptor + Oxygen <=> all-trans-Neurosporene + 2 H2O + Acceptor (R04798, EC 1.3.99.26, 1.3.99.28, 1.3.99.31). Catalysed by phytoene desaturase: JL58_05265.
all-trans-Neurosporene <=> Lycopene. all-trans-Neurosporene + Reduced acceptor + Oxygen <=> Lycopene + Acceptor + 2 H2O (R04800, EC 1.3.99.26, 1.3.99.31). Catalysed by phytoene desaturase: JL58_05265.
(S)-3-Hydroxy-3-methylglutaryl-CoA <=> (R)-Mevalonate. (R)-Mevalonate + CoA + 2 NAD+ <=> (S)-3-Hydroxy-3-methylglutaryl-CoA + 2 NADH + 2 H+ (R02081, EC 1.1.1.88). Catalysed by hydroxymethylglutaryl-CoA reductase: JL58_04305.
Hydrogen peroxide <=> Oxygen. 2 Hydrogen peroxide <=> Oxygen + 2 H2O (R00009, EC 1.11.1.6). Catalysed by catalase: JL58_14625.
Glycine <=> L-Serine. 5,10-Methylenetetrahydrofolate + Glycine + H2O <=> Tetrahydrofolate + L-Serine (R00945, EC 2.1.2.1). Catalysed by glycine hydroxymethyltransferase: JL58_13110.
Glycine <=> Ammonia. Glycine + Tetrahydrofolate + NAD+ <=> 5,10-Methylenetetrahydrofolate + Ammonia + CO2 + NADH + H+ (R01221, EC 1.4.1.27). Catalysed by glycine cleavage system P protein (glycine dehydrogenase) subunit 1: JL58_07010; glycine cleavage system P protein (glycine dehydrogenase) subunit 2: JL58_07015; dihydrolipoyl dehydrogenase: JL58_05540, JL58_07120; glycine cleavage system T protein (aminomethyltransferase): JL58_07005; glycine cleavage system H protein: JL58_12500.
5-Amino-6-(5'-phospho-D-ribitylamino)uracil <=> 5-Amino-6-(1-D-ribitylamino)uracil. 5-Amino-6-(5'-phospho-D-ribitylamino)uracil + H2O <=> 5-Amino-6-(1-D-ribitylamino)uracil + Orthophosphate (R07280, EC 3.1.3.104). Catalysed by 5-amino-6-(5-phospho-D-ribitylamino)uracil phosphatase: JL58_11980.
Riboflavin <=> FMN. ATP + Riboflavin <=> ADP + FMN (R00549, EC 2.7.1.26). Catalysed by riboflavin kinase / FMN adenylyltransferase: JL58_06910.
FMN <=> FAD. ATP + FMN <=> Diphosphate + FAD (R00161, EC 2.7.7.2). Catalysed by riboflavin kinase / FMN adenylyltransferase: JL58_06910.
2-Methoxy-6-all-trans-polyprenyl-1,4-benzoquinol <=> 5-Methoxy-2-methyl-3-(all-trans-polyprenyl)benzene-1,4-diol. S-Adenosyl-L-methionine + 2-Methoxy-6-all-trans-polyprenyl-1,4-benzoquinol <=> S-Adenosyl-L-homocysteine + 5-Methoxy-2-methyl-3-(all-trans-polyprenyl)benzene-1,4-diol (R09737, EC 2.1.1.201). Catalysed by demethylmenaquinone methyltransferase / 2-methoxy-6-polyprenyl-1,4-benzoquinol methylase: JL58_10270.
D-Fructose 6-phosphate <=> D-Mannose 6-phosphate. D-Mannose 6-phosphate <=> D-Fructose 6-phosphate (R00772, EC 5.3.1.8). Catalysed by mannose-6-phosphate isomerase: JL58_11205.
D-Mannose 6-phosphate <=> D-Mannose 1-phosphate (R01818, EC 5.4.2.8). Catalysed by phosphomannomutase: JL58_04505.
Anthraniloyl-CoA <=> 2-Methylquinolin-4-ol. Anthraniloyl-CoA + 2 Malonyl-CoA <=> 2-Methylquinolin-4-ol + 3 CO2 + 3 CoA (R12049, EC 2.3.1.-). Catalysed by acyl carrier protein: JL58_09615.
Indoleglycerol phosphate <=> Indole. Indoleglycerol phosphate <=> Indole + D-Glyceraldehyde 3-phosphate (R02340, EC 4.2.1.20). Catalysed by tryptophan synthase alpha chain: JL58_08535; tryptophan synthase beta chain: JL58_08540.
L-Methionine <=> S-Adenosyl-L-methionine. Orthophosphate + Diphosphate + S-Adenosyl-L-methionine <=> ATP + L-Methionine + H2O (R00177, EC 2.5.1.6). Catalysed by S-adenosylmethionine synthetase: JL58_08720.
Acetyl-CoA + Oxaloacetate <=> Citrate. Citrate + CoA <=> Acetyl-CoA + H2O + Oxaloacetate (R00351, EC 2.3.3.5). Catalysed by 2-methylcitrate synthase: JL58_08210.
Citrate <=> cis-Aconitate. Citrate <=> cis-Aconitate + H2O (R01325, EC 4.2.1.3). Catalysed by aconitate hydratase A / 2-methylisocitrate dehydratase: JL58_08605.
cis-Aconitate <=> Isocitrate. Isocitrate <=> cis-Aconitate + H2O (R01900, EC 4.2.1.3). Catalysed by aconitate hydratase A / 2-methylisocitrate dehydratase: JL58_08605.
Fe-coproporphyrin III <=> Heme. Fe-coproporphyrin III + 2 Hydrogen peroxide <=> Heme + 2 CO2 + 4 H2O (R11522, EC 1.3.98.5). Catalysed by hydrogen peroxide-dependent heme synthase: JL58_11220.
L-Arogenate <=> L-Phenylalanine. L-Arogenate <=> L-Phenylalanine + H2O + CO2 (R00691, EC 4.2.1.51). Catalysed by prephenate dehydratase: JL58_08055.
trans,trans-Farnesyl diphosphate <=> di-trans,poly-cis-Undecaprenyl diphosphate. trans,trans-Farnesyl diphosphate + 8 Isopentenyl diphosphate <=> di-trans,poly-cis-Undecaprenyl diphosphate + 8 Diphosphate (R06447, EC 2.5.1.31). Catalysed by undecaprenyl diphosphate synthase: JL58_06840.
trans,trans-Farnesyl diphosphate <=> all-trans-Heptaprenyl diphosphate. trans,trans-Farnesyl diphosphate + 4 Isopentenyl diphosphate <=> all-trans-Heptaprenyl diphosphate + 4 Diphosphate (R09247, EC 2.5.1.30). Catalysed by heptaprenyl diphosphate synthase component 1: JL58_10275; heptaprenyl diphosphate synthase component 2: JL58_10265.
Acyl-carrier protein + Malonyl-CoA <=> Malonyl-[acyl-carrier protein]. Malonyl-CoA + Acyl-carrier protein <=> CoA + Malonyl-[acyl-carrier protein] (R01626, EC 2.3.1.39). Catalysed by [acyl-carrier-protein] S-malonyltransferase: JL58_09625.
